One subsystem of bin1 (pavan-kumar-s/community_modelling), a genome-scale metabolic model of an organism or community that the file does not name: 3 reactions and 15 genes.

- H+ + NADH + Maleylacetate -> NAD + 3-Oxoadipate in the cytosol. 3-oxoadipate:NAD+ oxidoreductase (EC 1.3.1.32), encoded by NODE_1_898772_900193 or NODE_1_812523_814019 or NODE_1_903812_902646 or NODE_1_1200312_1198930 or NODE_11_68682_67147 or NODE_18_38505_39989 or NODE_18_48292_49734 or NODE_2_64478_62970 or NODE_2_403450_401999 or NODE_2_480556_482028 or NODE_3_359885_358416 or NODE_3_333738_335219 or NODE_3_53816_52359 or NODE_5_69304_67850 or NODE_5_43760_45118.
- H+ + NADPH + Maleylacetate -> NADP + 3-Oxoadipate in the cytosol. 3-oxoadipate:NADP+ oxidoreductase (EC 1.3.1.32), encoded by NODE_1_898772_900193 or NODE_1_812523_814019 or NODE_1_903812_902646 or NODE_1_1200312_1198930 or NODE_11_68682_67147 or NODE_18_38505_39989 or NODE_18_48292_49734 or NODE_2_64478_62970 or NODE_2_403450_401999 or NODE_2_480556_482028 or NODE_3_359885_358416 or NODE_3_333738_335219 or NODE_3_53816_52359 or NODE_5_69304_67850 or NODE_5_43760_45118.
- H+ + NADH + 5-Methylmaleylacetate -> NAD + 2-Methyl-3-oxoadipate in the cytosol. maleylacetate reductase (EC 1.3.1.32), encoded by NODE_1_898772_900193 or NODE_1_812523_814019 or NODE_1_903812_902646 or NODE_1_1200312_1198930 or NODE_11_68682_67147 or NODE_18_38505_39989 or NODE_18_48292_49734 or NODE_2_64478_62970 or NODE_2_403450_401999 or NODE_2_480556_482028 or NODE_3_359885_358416 or NODE_3_333738_335219 or NODE_3_53816_52359 or NODE_5_69304_67850 or NODE_5_43760_45118.

Genes: NODE_1_898772_900193, NODE_1_812523_814019, NODE_1_903812_902646, NODE_1_1200312_1198930, NODE_11_68682_67147, NODE_18_38505_39989, NODE_18_48292_49734, NODE_2_64478_62970, NODE_2_403450_401999, NODE_2_480556_482028, NODE_3_359885_358416, NODE_3_333738_335219, NODE_3_53816_52359, NODE_5_69304_67850, NODE_5_43760_45118

Subsystem: gamma-hexachlorocyclohexane degradation